Shigella flexneri 2002017_GCF_000022245.1.seed (wupeng1998/PEAR): Lysine degradation
Organism: Shigella flexneri 2002017
6 reactions and 5 genes.
The model file names no subsystems; reactions are grouped by the subsystem or pathway that their identifiers have in BiGG, VMH, KEGG or MetaCyc, so a group may be only a fragment of its pathway.

1. L-lysine carboxy-lyase (cadaverine-forming), EC 4.1.1.18
   L-Lysine + H+ => CO2 + Cadaverine  (cytosol)
   Genes: WP_001020991.1

2. L-lysine,NADPH:oxygen oxidoreductase (6-hydroxylating), EC 1.14.13.59
   NADPH + O2 + L-Lysine => H2O + NADP + N6-Hydroxy-L-lysine  (cytosol)
   Genes: WP_000750135.1 or WP_000750135.1

3. L-Lysine 2,3-aminomutase, EC 5.4.3.2
   L-Lysine <=> L-beta-Lysine  (cytosol)
   Genes: WP_000940534.1

4. citrate:N6-acetyl-N6-hydroxy-L-lysine ligase (AMP-forming), EC 6.3.2.38
   ATP + Citrate + N6-Acetyl-N6-hydroxylysine <=> PPi + AMP + 2 H+ + 2-[2-({(1S)-5-[acetyl(hydroxy)amino]-1-carboxylatopentyl}amino)-2-oxoethyl]-2-hydroxysuccinate  (cytosol)
   Genes: WP_001403387.1

5. N2-citryl-N6-acetyl-N6-hydroxy-L-lysine:N6-acetyl-N6-hydroxy-L-lysine ligase (AMP-forming), EC 6.3.2.39
   ATP + N6-Acetyl-N6-hydroxylysine + 2-[2-({(1S)-5-[acetyl(hydroxy)amino]-1-carboxylatopentyl}amino)-2-oxoethyl]-2-hydroxysuccinate <=> PPi + AMP + 2 H+ + Aerobactin  (cytosol)
   Genes: WP_001015713.1

6. 6-Amino-2-oxohexanoate cyclation
   2-Oxo-6-aminocaproate => H2O + H+ + delta1-Piperideine-2-carboxylate  (cytosol)